Sterol Metabolism in Schizosaccharomyces pombe 972h-
Subsystem of No description (dengxiao01/model_contorl), a genome-scale metabolic model of Schizosaccharomyces pombe 972h-. It holds 3 reactions and 3 genes.
The model file names no subsystems; reactions are grouped by the subsystem or pathway that their identifiers have in BiGG, VMH, KEGG or MetaCyc, so a group may be only a fragment of its pathway.

- (S)-2,3-epoxysqualene <=> lanosterol in the generic compartment 1. mnxr145451 (EC 5.4.99.7), encoded by erg7;SPAC13G7.01c;SPAC4G9.21c. Rhea 14621, 14622; KEGG R03199; MetaNetX MNXR145451.
- 2 (2E,6E)-farnesyl diphosphate + H(+) + NADPH <=> squalene + 2 diphosphate + NADP(+) in the generic compartment 1. mnxr146459 (EC 2.5.1.21), encoded by erg9;SPBC646.05c. Rhea 32295, 32296; KEGG R06223; MetaNetX MNXR146459.
- H(+) + 4,4-dimethyl-5alpha-cholesta-8,14,24-trien-3beta-ol + NADPH <=> NADP(+) + 4,4-dimethyl-5alpha-cholesta-8,24-dien-3beta-ol in the generic compartment 1. mnxr149263 (EC 1.3.1.70), encoded by erg24;SPBC16G5.18. Rhea 18561, 18562; KEGG R05639; MetaNetX MNXR149263.